One subsystem of Path2Models BMID000000141882, a genome-scale metabolic model of Bacteroides salanitronis (strain DSM 18170 / JCM 13567 / BL78): 24 reactions and 45 genes.
The model assigns no subsystems; reactions are grouped by the KEGG pathway of their KEGG reaction, so a group may be only a fragment of its pathway. Arrows are two-way because the pipeline did not curate directions.

1. isocitrate hydro-lyase (cis-aconitate-forming), EC 4.2.1.3
   H2O + cis-aconitate(3-) ⇌ isocitrate(3-)  (intracellular)
   Genes: Bacsa_0109
   KEGG R01900

2. Isocitrate:NADP+ oxidoreductase (decarboxylating), EC 1.1.1.42
   CO(2) + 2-oxoglutarate + NADPH ⇌ NADP(+) + isocitrate(3-)  (intracellular)
   Genes: Bacsa_0108
   KEGG R00267

3. 5,10-methylenetetrahydrofolate:NADP+ oxidoreductase, EC 1.5.1.5
   (6R)-5,10-methylenetetrahydrofolate + NADP(+) ⇌ (6R)-5,10-methenyltetrahydrofolate + NADPH  (intracellular)
   Genes: Bacsa_0995 or MetaCyc_GHA0_1104_MONOMER
   KEGG R01220

4. 5,10-Methenyltetrahydrofolate 5-hydrolase (decyclizing), EC 3.5.4.9, 6.3.4.3
   H2O + (6R)-5,10-methenyltetrahydrofolate ⇌ H(+) + 10-formyltetrahydrofolate(2-)  (intracellular)
   Genes: Bacsa_0995 or MetaCyc_GHA0_1104_MONOMER
   KEGG R01655

5. Formate:tetrahydrofolate ligase (ADP-forming), EC 3.5.4.9, 6.3.4.3
   ATP + formate + (6S)-5,6,7,8-tetrahydrofolate ⇌ 10-formyltetrahydrofolate(2-) + ADP + phosphate  (intracellular)
   Genes: Bacsa_0678 or Bacsa_1332 or Bacsa_1393 or Bacsa_2232 or Bacsa_2881 or MetaCyc_GHA0_785_MONOMER
   KEGG R00943

6. citrate hydro-lyase (cis-aconitate-forming), EC 4.2.1.3, 4.2.1.4
   H2O + cis-aconitate(3-) ⇌ citrate  (intracellular)
   Genes: Bacsa_0109 or MetaCyc_GHA0_206_MONOMER
   KEGG R01325

7. acetyl-CoA:oxaloacetate C-acetyltransferase [(pro-S)-carboxymethyl-forming, ADP-phosphorylating], EC 2.3.3.8, 4.1.3.6
   CoA + citrate + ATP ⇌ acetyl-CoA(4-) + oxaloacetate + ADP + phosphate  (intracellular)
   Genes: Bacsa_0107
   KEGG R00352

8. Acetate:CoA ligase (AMP-forming), EC 6.2.1.1
   diphosphate(3-) + AMP + acetyl-CoA(4-) ⇌ CoA + acetate + ATP  (intracellular)
   Genes: Bacsa_1885
   KEGG R00235

9. ATP:acetate phosphotransferase, EC 2.7.2.1, 2.7.2.15
   acetyl phosphate(2-) + ADP ⇌ acetate + ATP  (intracellular)
   Genes: Bacsa_1729 or MetaCyc_GHA0_1841_MONOMER
   KEGG R00315

10. acetyl-CoA:phosphate acetyltransferase, EC 2.3.1.8
   CoA + acetyl phosphate(2-) ⇌ acetyl-CoA(4-) + phosphate  (intracellular)
   Genes: Bacsa_1728 or MetaCyc_GHA0_1840_MONOMER
   KEGG R00230

11. Acetyl-CoA:carbon-dioxide ligase (ADP-forming), EC 6.4.1.2
   H(+) + malonyl-CoA(5-) + ADP + phosphate ⇌ acetyl-CoA(4-) + ATP + bicarbonate  (intracellular)
   Genes: Bacsa_0811
   KEGG R00742

12. Pyruvate:carbon-dioxide ligase (ADP-forming), EC 6.4.1.1
   pyruvate + ATP + bicarbonate ⇌ H(+) + oxaloacetate + ADP + phosphate  (intracellular)
   Genes: Bacsa_2927 or MetaCyc_GHA0_918_MONOMER
   KEGG R00344

13. (S)-malate:NAD+ oxidoreductase, EC 1.1.1.299, 1.1.1.37, 1.1.1.38
   H(+) + NADH(2-) + oxaloacetate ⇌ NAD(+) + (S)-malate  (intracellular)
   Genes: Bacsa_2823 or MetaCyc_GHA0_2975_MONOMER
   KEGG R00342

14. (S)-malate hydro-lyase (fumarate-forming), EC 4.2.1.2
   H2O + fumarate(2-) ⇌ (S)-malate  (intracellular)
   Genes: Bacsa_2874 or MetaCyc_GHA0_3026_MONOMER
   KEGG R01082

15. 5-methyltetrahydrofolate:NAD+ oxidoreductase, EC 1.5.1.20
   H(+) + NADH(2-) + (6R)-5,10-methylenetetrahydrofolate ⇌ 5-methyltetrahydrofolate(2-) + NAD(+)  (intracellular)
   Genes: Bacsa_1384 or MetaCyc_GHA0_1494_MONOMER
   KEGG R07168

16. phosphate:oxaloacetate carboxy-lyase (adding phosphate;phosphoenolpyruvate-forming), EC 4.1.1.31
   H(+) + oxaloacetate + phosphate ⇌ CO(2) + H2O + phosphoenolpyruvate  (intracellular)
   Genes: Bacsa_2498
   KEGG R00345

17. 2-oxoglutarate:ferredoxin oxidoreductase (decarboxylating), EC 1.2.7.3
   2 H(+) + CO(2) + 2 reduced ferredoxin + succinyl-CoA(5-) ⇌ CoA + 2 oxidized ferredoxin + 2-oxoglutarate  (intracellular)
   Genes: Bacsa_0129 or Bacsa_0130 or Bacsa_0132 or Bacsa_0133 or Bacsa_2500 or Bacsa_2501 or Bacsa_2427
   KEGG R01197

18. pyruvate:ferredoxin 2-oxidoreductase (CoA-acetylating), EC 1.2.7.-, 1.2.7.1
   H(+) + CO(2) + reduced ferredoxin + acetyl-CoA(4-) ⇌ CoA + oxidized ferredoxin + pyruvate  (intracellular)
   Genes: Bacsa_0231 or Bacsa_2427 or Bacsa_0172
   KEGG R01196

19. ATP:pyruvate,phosphate phosphotransferase, EC 2.7.9.1
   pyruvate + ATP + phosphate ⇌ H(+) + diphosphate(3-) + AMP + phosphoenolpyruvate  (intracellular)
   Genes: Bacsa_0264 or MetaCyc_GHA0_367_MONOMER
   KEGG R00206

20. ATP:pyruvate,water phosphotransferase, EC 2.7.9.2
   H2O + pyruvate + ATP ⇌ 2 H(+) + AMP + phosphoenolpyruvate + phosphate  (intracellular)
   Genes: Bacsa_2452 or MetaCyc_GHA0_367_MONOMER
   KEGG R00199

21. (R)-Methylmalonyl-CoA CoA-carbonylmutase, EC 5.4.99.2
   succinyl-CoA(5-) ⇌ (R)-methylmalonyl-CoA(5-)  (intracellular)
   Genes: Bacsa_0551 or Bacsa_0553
   KEGG R00833

22. Methylmalonyl-CoA epimerase, EC 5.1.99.1
   (R)-methylmalonyl-CoA(5-) ⇌ (S)-methylmalonyl-CoA(5-)  (intracellular)
   Genes: Bacsa_2931
   KEGG R02765

23. Succinate:(acceptor) oxidoreductase, EC 1.3.5.1, 1.3.99.1
   H(+) + succinate(2-) + FAD ⇌ H(+) + FADH2 + fumarate(2-)  (intracellular)
   Genes: Bacsa_2106 or Bacsa_2107 or Bacsa_2108
   KEGG R00408

24. (S)-3-Hydroxybutanoyl-CoA hydro-lyase, EC 4.2.1.-, 4.2.1.116, 4.2.1.17, 4.2.1.55
   H2O + crotonoyl-CoA(4-) ⇌ (S)-3-hydroxybutanoyl-CoA(4-)  (intracellular)
   KEGG R03026

Genes: Bacsa_1885, Bacsa_0129, Bacsa_0130, Bacsa_0132, Bacsa_0133, Bacsa_2500, Bacsa_2501, Bacsa_2427, Bacsa_2874, MetaCyc_GHA0_3026_MONOMER, Bacsa_0109, MetaCyc_GHA0_206_MONOMER, Bacsa_2823, MetaCyc_GHA0_2975_MONOMER, Bacsa_0551, Bacsa_0553, Bacsa_2931, Bacsa_1728, MetaCyc_GHA0_1840_MONOMER, Bacsa_1729, MetaCyc_GHA0_1841_MONOMER, Bacsa_0108, Bacsa_0264, MetaCyc_GHA0_367_MONOMER, Bacsa_0811, Bacsa_2106, Bacsa_2107, Bacsa_2108, Bacsa_1384, MetaCyc_GHA0_1494_MONOMER, Bacsa_0995, MetaCyc_GHA0_1104_MONOMER, Bacsa_0678, Bacsa_1332, Bacsa_1393, Bacsa_2232, Bacsa_2881, MetaCyc_GHA0_785_MONOMER, Bacsa_0231, Bacsa_0172, Bacsa_0107, Bacsa_2498, Bacsa_2927, MetaCyc_GHA0_918_MONOMER, Bacsa_2452

Subsystem: Carbon fixation pathways in prokaryotes